Peptide metabolism in Enterococcus gallinarum EG2
Subsystem of AGORA2 Enterococcus gallinarum EG2, a genome-scale metabolic model of Enterococcus gallinarum EG2, version 2.01. It holds 18 reactions and 6 genes.

- L-alanyl-L-aspartate + Water <-> L-alanine + L-aspartate in the cytosol. Hydrolysis of L-alanyl-L-aspartate (EC 3.4.11.23), encoded by ((g.2381.peg.316 or g.2381.peg.231)) or ((g.2381.peg.2654 or g.2381.peg.2812)) or ((g.2381.peg.1301)) or ((g.2381.peg.49 or g.2381.peg.1301)). MetaNetX MNXR63966.
- L-alanyl-L-glutamine + Water <-> L-alanine + L-glutamine in the cytosol. Hydrolysis of L-alanyl-L-glutamine (EC 3.4.11.23), encoded by ((g.2381.peg.231 or g.2381.peg.316)) or ((g.2381.peg.2812 or g.2381.peg.2654)) or ((g.2381.peg.1301)) or ((g.2381.peg.49 or g.2381.peg.1301)). MetaNetX MNXR63967.
- L-alanyl-L-glutamate + Water <-> L-alanine + L-glutamate in the cytosol. Hydrolysis of L-alanyl-L-glutamate (EC 3.4.11.23), encoded by ((g.2381.peg.316 or g.2381.peg.231)) or ((g.2381.peg.2654 or g.2381.peg.2812)) or ((g.2381.peg.1301)) or ((g.2381.peg.49 or g.2381.peg.1301)). MetaNetX MNXR46338.
- L-alanylglycine + Water <-> L-alanine + Glycine in the cytosol. Hydrolysis of L-alanylglycine (EC 3.4.11.23), encoded by ((g.2381.peg.316 or g.2381.peg.231)) or ((g.2381.peg.2812 or g.2381.peg.2654)) or ((g.2381.peg.1301)) or ((g.2381.peg.49 or g.2381.peg.1301)). MetaNetX MNXR63968.
- L-alanyl-L-histidine + Water <-> L-alanine + L-histidine in the cytosol. Hydrolysis of L-alanyl-L-histidine (EC 3.4.11.23), encoded by ((g.2381.peg.231 or g.2381.peg.316)) or ((g.2381.peg.2812 or g.2381.peg.2654)) or ((g.2381.peg.1301)) or ((g.2381.peg.1301 or g.2381.peg.49)). MetaNetX MNXR63969.
- L-alanyl-L-leucine + Water <-> L-alanine + L-leucine in the cytosol. Hydrolysis of L-alanyl-L-leucine (EC 3.4.11.23), encoded by ((g.2381.peg.316 or g.2381.peg.231)) or ((g.2381.peg.2812 or g.2381.peg.2654)) or ((g.2381.peg.1301)) or ((g.2381.peg.1301 or g.2381.peg.49)). MetaNetX MNXR14387.
- L-alanyl-L-threonine + Water <-> L-alanine + L-threonine in the cytosol. Hydrolysis of L-alanyl-L-threonine (EC 3.4.11.23), encoded by ((g.2381.peg.231 or g.2381.peg.316)) or ((g.2381.peg.2812 or g.2381.peg.2654)) or ((g.2381.peg.1301)) or ((g.2381.peg.1301 or g.2381.peg.49)). MetaNetX MNXR80879.
- Water + L-methionyl-L-alanine <-> L-alanine + L-methionine in the cytosol. Hydrolysis of L-methionyl-L-alanine (EC 3.4.11.23), encoded by ((g.2381.peg.316 or g.2381.peg.231)) or ((g.2381.peg.2812 or g.2381.peg.2654)) or ((g.2381.peg.1301)) or ((g.2381.peg.1301 or g.2381.peg.49)). MetaNetX MNXR80876.
- Glycyl-L-methionine + Water <-> Glycine + L-methionine in the cytosol. Hydrolysis of Glycyl-L-methionine (EC 3.4.11.23), encoded by ((g.2381.peg.231 or g.2381.peg.316)) or ((g.2381.peg.2654 or g.2381.peg.2812)) or ((g.2381.peg.1301)) or ((g.2381.peg.1301 or g.2381.peg.49)). MetaNetX MNXR63965.
- Glycyl-L-asparagine + Water <-> L-asparagine + Glycine in the cytosol. Hydrolysis of Glycyl-L-asparagine (EC 3.4.11.23), encoded by ((g.2381.peg.231 or g.2381.peg.316)) or ((g.2381.peg.2812 or g.2381.peg.2654)) or ((g.2381.peg.1301)) or ((g.2381.peg.49 or g.2381.peg.1301)). MetaNetX MNXR63971.
- Glycyl-L-aspartate + Water <-> L-aspartate + Glycine in the cytosol. Hydrolysis of Glycyl-L-aspartate (EC 3.4.11.23), encoded by ((g.2381.peg.231 or g.2381.peg.316)) or ((g.2381.peg.2654 or g.2381.peg.2812)) or ((g.2381.peg.1301)) or ((g.2381.peg.1301 or g.2381.peg.49)). MetaNetX MNXR63975.
- Glycyl-L-glutamine + Water <-> L-glutamine + Glycine in the cytosol. Hydrolysis of Glycyl-L-glutamine (EC 3.4.11.23), encoded by ((g.2381.peg.316 or g.2381.peg.231)) or ((g.2381.peg.2812 or g.2381.peg.2654)) or ((g.2381.peg.1301)) or ((g.2381.peg.1301 or g.2381.peg.49)). MetaNetX MNXR63972.
- Glycyl-L-glutamate + Water <-> L-glutamate + Glycine in the cytosol. Hydrolysis of Glycyl-L-glutamate (EC 3.4.11.23), encoded by ((g.2381.peg.316 or g.2381.peg.231)) or ((g.2381.peg.2654 or g.2381.peg.2812)) or ((g.2381.peg.1301)) or ((g.2381.peg.49 or g.2381.peg.1301)). MetaNetX MNXR63973.
- Glycylleucine + Water <-> Glycine + L-leucine in the cytosol. Hydrolysis of Glycylleucine (EC 3.4.11.2), encoded by ((g.2381.peg.231 or g.2381.peg.316)) or ((g.2381.peg.2812 or g.2381.peg.2654)) or ((g.2381.peg.1301)) or ((g.2381.peg.1301 or g.2381.peg.49)). MetaNetX MNXR100349.
- Glycylphenylalanine + Water <-> Glycine + L-phenylalanine in the cytosol. Hydrolysis of Glycylphenylalanine (EC 3.4.11.2), encoded by ((g.2381.peg.231 or g.2381.peg.316)) or ((g.2381.peg.2654 or g.2381.peg.2812)) or ((g.2381.peg.1301)) or ((g.2381.peg.49 or g.2381.peg.1301)). MetaNetX MNXR100357.
- Glycylproline + Water <-> Glycine + L-proline in the cytosol. Hydrolysis of Prolylglycine (EC 3.4.13.18), encoded by ((g.2381.peg.231 or g.2381.peg.316)) or ((g.2381.peg.2654 or g.2381.peg.2812)) or ((g.2381.peg.1301)) or ((g.2381.peg.49 or g.2381.peg.1301)). MetaNetX MNXR100360.
- Glycyl-L-tyrosine + Water <-> Glycine + L-tyrosine in the cytosol. Hydrolysis of Glycyl-L-tyrosine (EC 3.4.11.23), encoded by ((g.2381.peg.231 or g.2381.peg.316)) or ((g.2381.peg.2812 or g.2381.peg.2654)) or ((g.2381.peg.1301)) or ((g.2381.peg.1301 or g.2381.peg.49)). MetaNetX MNXR29607.
- Gly-Cys + Water -> L-cysteine + Glycine in the cytosol. Gly-Cys aminopeptidase, encoded by ((g.2381.peg.316 or g.2381.peg.231)) or ((g.2381.peg.2812 or g.2381.peg.2654)) or ((g.2381.peg.1301)) or ((g.2381.peg.49 or g.2381.peg.1301)). MetaNetX MNXR29604.

Genes: g.2381.peg.316, g.2381.peg.231, g.2381.peg.2654, g.2381.peg.2812, g.2381.peg.1301, g.2381.peg.49